AGORA2 Enterococcus faecalis B1505: Plant polysaccharide degradation
Organism: Enterococcus faecalis B1505
3 reactions.

reaction | equation | compartment | EC | gene rule | PMID
Beta-2-1 fructan degradation, extracellular | 2 Water + Kestose (2 fru, 1 glc inulin-type fructo-oligosaccharide) → 2 D-Fructose + D-glucose | extracellular space | 3.2.1.65 | - | -
Beta-2-1 fructan degradation, extracellular | 4 Water + Kestopentaose (4 fru, 1 glc inulin-type fructo-oligosaccharide) → 4 D-Fructose + D-glucose | extracellular space | 3.2.1.65 | - | -
Beta-2-1 fructan degradation, extracellular | 3 Water + Kestotetraose (3 fru, 1 glc inulin-type fructo-oligosaccharide) → 3 D-Fructose + D-glucose | extracellular space | 3.2.1.65 | - | -